Alanine, aspartate and glutamate metabolism in Homo sapiens
Subsystem of blankName (QuantitativeBiology/ai-hackathon-humangem), a genome-scale metabolic model of Homo sapiens. It holds 41 reactions and 35 genes.

reaction | equation | compartment | EC | gene rule | PMID
2-(Nomega-L-arginino)succinate arginine-lyase (fumarate-forming) | arginine + fumarate ⇌ argininosuccinate | cytosol | 4.3.2.1 | ASL | 11092456, 12055339
(S)-1-pyrroline-5-carboxylate:NAD+ oxidoreductase | 1-pyrroline-5-carboxylate + 2 H2O + NAD+ → glutamate + H+ + NADH | mitochondria | 1.5.1.12 | ALDH4A1 | -
L-glutamate:NAD+ oxidoreductase (deaminating) | AKG + 2 H+ + NADH + NH3 ⇌ glutamate + H2O + NAD+ | mitochondria | 1.4.1.3 | GLUD1 or GLUD2 | 11254391, 3377777
L-glutamate:NADP+ oxidoreductase (deaminating) | AKG + 2 H+ + NADPH + NH3 ⇌ glutamate + H2O + NADP+ | mitochondria | 1.4.1.3 | GLUD1 or GLUD2 | 11254391, 3377777
L-Aspartate:2-oxoglutarate aminotransferase | AKG + aspartate ⇌ glutamate + OAA | mitochondria | 2.6.1.1 | GOT2 | 3207426, 7499788, 7719646
L-Alanine:2-oxoglutarate aminotransferase | AKG + alanine ⇌ glutamate + pyruvate | mitochondria | 2.6.1.2 | GPT2 | 15663181, 2088925, 454616
4-aminobutanoate:2-oxoglutarate aminotransferase | 4-aminobutyrate + AKG ⇌ glutamate + succinate semialdehyde | mitochondria | 2.6.1.19 | ABAT | -
succinate-semialdehyde:NADP+ oxidoreductase | H2O + NADP+ + succinate semialdehyde → 2 H+ + NADPH + succinate | mitochondria | 1.2.1.16 | LDHA | 4066712, 7814412
succinate-semialdehyde:NAD+ oxidoreductase | H2O + NAD+ + succinate semialdehyde → 2 H+ + NADH + succinate | mitochondria | 1.2.1.24, 1.2.1.16 | ALDH5A1 | 3190233, 656447, 7616245, 7814412
Formation of 4-Hydroxy-Butyrate | H+ + NADH + succinate semialdehyde → NAD+ + 4-Hydroxy-Butyrate | mitochondria | 2.3.1.9 | - | 9553943, 3126356
L-Glutamine:pyruvate aminotransferase | glutamine + pyruvate → 2-oxoglutaramate + alanine | mitochondria | 2.6.1.15, 2.6.1.63 | AADAT or KYAT3 | 12850267, 1296212, 3003500, 4762917, 4797019, 4822504, 5059882
2-oxoglutaramate amidohydrolase | 2-oxoglutaramate + H2O → AKG + H+ + NH3 | mitochondria | 3.5.1.3 | NIT2 | 3003502, 319948, 4436326, 5114531, 894284
3-sulfino-L-alanine:2-oxoglutarate aminotransferase | 3-sulfinoalanine + AKG + H+ → 3-sulfinylpyruvic acid + glutamate | mitochondria | 2.6.1.1, 2.6.1.7 | GOT2 | -
L-tyrosine:2-oxoglutarate aminotransferase | AKG + tyrosine → 4-hydroxyphenylpyruvate + glutamate | mitochondria | 2.6.1.5, 2.6.1.57, 2.6.1.1 | GOT2 or TAT | -
glutathione:NADP+ oxidoreductase | GSSG + H+ + NADPH → 2 GSH + NADP+ | mitochondria | 1.8.1.7 | GSR | 10708558, 10781871, 1154381, 12821209, 237922, 3003504, 31912, 4380255, 6170346, 8981046, 9621574
Carbon-dioxide:ammonia ligase (ADP-forming,carbamate-phosphorylating) | 2 ATP + CO2 + H2O + NH3 → 2 ADP + carbamoyl-phosphate + 2 H+ + Pi | mitochondria | 6.3.4.16 | CPS1 | 15897806, 175068, 2893372, 3886433, 4347313, 7248316
MAR08654 | 2 ATP + HCO3- + NH3 → 2 ADP + carbamoyl-phosphate + H+ + Pi | mitochondria | 6.3.4.16 | CPS1 | -
L-glutamine amidohydrolase | glutamine + H2O → glutamate + H+ + NH3 | mitochondria | 3.5.1.2, 3.5.1.38 | GLS | 11015561, 11130979, 17267261, 6704422
glutathione:NADP+ oxidoreductase | GSSG + H+ + NADPH → 2 GSH + NADP+ | cytosol | 1.8.1.7 | GSR | 10708558, 10781871, 1154381, 12821209, 237922, 3003504, 31912, 4380255, 6170346, 8981046, 9621574
MAR06972 | 5-oxoproline + GSH ⇌ gamma-glutamylglutathione | cytosol | 2.3.2.4 | GGCT | 2570694, 6150932
MAR06968 | CoA + H+ + N-acetyl-L-asparagine ⇌ acetyl-CoA + asparagine | mitochondria | 2.3.1.1 | NAGS | 12594532, 12459178
acetyl-CoA:L-aspartate N-acetyltransferase | acetyl-CoA + aspartate → CoA + H+ + N-acetyl-L-aspartate | mitochondria | - | ASPNAT | -
L-asparagine amidohydrolase | asparagine + H2O → aspartate + H+ + NH3 | mitochondria | 3.4.19.5 | ASRGL1 or ASPG | -
MAR06969 | H2O + N-acetyl-L-asparagine ⇌ acetate + asparagine | cytosol | 3.5.1.15 | ASPA or ACY3 | 10837925, 8252036
L-asparagine amidohydrolase | asparagine + H2O → aspartate + H+ + NH3 | cytosol | 3.5.1.1, 3.5.1.38 | ASRGL1 or ASPG | 4311065, 4894450
L-Citrulline:L-aspartate ligase (AMP-forming) | aspartate + ATP + citrulline → AMP + argininosuccinate + H+ + PPi | cytosol | 6.3.4.5 | ASS1 | 12055339, 518841, 6194510, 650761, 652976, 7776957
L-Aspartate:2-oxoglutarate aminotransferase | AKG + aspartate ⇌ glutamate + OAA | cytosol | 2.6.1.1 | GOT1 or GOT1L1 | 3207426, 7499788, 7719646
L-Glutamate:ammonia ligase (ADP-forming) | ATP + glutamate + NH3 → ADP + glutamine + Pi | cytosol | 6.3.1.2 | GLUL | 11080211, 1356223, 14583610, 16213501, 7595668, 8838581, 9053810
L-glutamine amidohydrolase | glutamine + H2O → glutamate + H+ + NH3 | cytosol | 3.5.1.2, 3.5.1.38 | GLS2 | 11015561, 11130979, 17267261, 6704422
L-Alanine:2-oxoglutarate aminotransferase | AKG + alanine ⇌ glutamate + pyruvate | cytosol | 2.6.1.2 | GPT | 15663181, 2088925, 454616
L-glutamate 1-carboxy-lyase (4-aminobutanoate-forming) | glutamate + H+ → 4-aminobutyrate + CO2 | cytosol | 4.1.1.15 | GAD1 or GAD2 | -
MAR06970 | (S)-2-aminobutanoate + AKG ⇌ 2-oxobutyrate + glutamate | cytosol | 2.6.1.2 | GPT | 6820415
L-Glutamine:pyruvate aminotransferase | glutamine + pyruvate → 2-oxoglutaramate + alanine | cytosol | 2.6.1.15, 2.6.1.63 | KYAT1 | 12850267, 1296212, 3003500, 4762917, 4797019, 4822504, 5059882
2-oxoglutaramate amidohydrolase | 2-oxoglutaramate + H2O → AKG + H+ + NH3 | cytosol | 3.5.1.3 | NIT2 | 3003502, 319948, 4436326, 5114531, 894284
alanine racemase | D-alanine ⇌ alanine | cytosol | - | - | -
L-aspartate:L-glutamine amido-ligase (AMP-forming) | aspartate + ATP + glutamine + H2O → AMP + asparagine + glutamate + H+ + PPi | cytosol | 6.3.5.4 | ASNS | 4216348
D-Aspartate:oxygen oxidoreductase (deaminating) | D-aspartate + FAD + H2O → FADH2 + H+ + NH3 + OAA | peroxisome | 1.4.3.1 | DDO | -
N-Acetyl-L-aspartate amidohydrolase | H2O + N-acetyl-L-aspartate → acetate + aspartate | cytosol | 3.5.1.15 | ASPA or ACY3 | -
MAR20071 | epsilon-(gamma-L-Glutamyl)-L-lysine → 5-oxoproline + lysine | cytosol | 4.3.2.8 | GGACT | -
MAR06971 | (S)-2-aminobutanoate + 5-oxoproline ⇌ gamma-L-glutamyl-L-alpha-aminobutyrate | cytosol | 2.3.2.4 | GGCT | 2570694, 6150932
MAR20072 | epsilon-(gamma-L-Glutamyl)-L-lysine → lysine + 5-oxoproline | nucleus | 4.3.2.8 | GGACT | -